1262874.0 (lanl/friendlyNets): Valine, leucine and isoleucine biosynthesis
Organism: Eggerthella sp. CAG:1427
11 reactions and 9 genes.
The model file names no subsystems; reactions are grouped by the subsystem or pathway that their identifiers have in BiGG, VMH, KEGG or MetaCyc, so a group may be only a fragment of its pathway.

reaction | equation | compartment | EC | gene rule | PMID
rxn00902_c0: acetyl-CoA:3-methyl-2-oxobutanoate C-acetyltransferase (thioester-hydrolysing, carboxymethyl-forming) | H2O + Acetyl-CoA + 3-Methyl-2-oxobutanoate → 2-Isopropylmalate + CoA + H+ | cytosol | 2.3.3.13, 4.1.3.12 | CCY06596.1 | -
rxn02789_c0: 2-Isopropylmalate hydro-lyase | 2-Isopropylmalate ⇌ H2O + 2-Isopropylmaleate | cytosol | 4.2.1.33 | (CCY06142.1 and CCY06143.1) or CCY06143.1 or CCY06142.1 | -
rxn02811_c0: 3-Isopropylmalate hydro-lyase | 3-Isopropylmalate ⇌ 2-Isopropylmaleate + H2O | cytosol | 4.2.1.33 | (CCY06142.1 and CCY06143.1) or CCY06143.1 or CCY06142.1 | -
rxn03435_c0: (R)-2,3-Dihydroxy-3-methylpentanoate:NADP+ oxidoreductase (isomerizing) | 2,3-Dihydroxy-3-methylvalerate + NADP ⇌ (R)-3-Hydroxy-3-methyl-2-oxopentanoate + NADPH + H+ | cytosol | 1.1.1.86 | CCY05977.1 | -
rxn03062_c0: 3-Isopropylmalate:NAD+ oxidoreductase | NAD + 3-Isopropylmalate ⇌ 2-isopropyl-3-oxosuccinate + NADH + H+ | cytosol | 1.1.1.85 | CCY06141.1 | -
rxn01208_c0: 2-Oxo-4-methyl-3-carboxypentanoate decarboxylation | H+ + 2-isopropyl-3-oxosuccinate → CO2 + 4MOP | cytosol | - | - | -
rxn03437_c0: (R)-2,3-Dihydroxy-3-methylpentanoate hydro-lyase | 2,3-Dihydroxy-3-methylvalerate → H2O + 3MOP | cytosol | 4.2.1.9 | CCY05974.1 | -
rxn00735_c0: (2R,3S)-3-methylmalate:NAD+ oxidoreductase | NADH + CO2 + 2-Oxobutyrate ⇌ D-erythro-3-Methylmalate + NAD | cytosol | 1.1.1.85 | CCY06141.1 | -
rxn03068_c0: (R)-2,3-Dihydroxy-3-methylbutanoate:NADP+ oxidoreductase (isomerizing) | NADP + 2,3-Dihydroxy-isovalerate ⇌ 2-Oxo-3-hydroxyisovalerate + NADPH + H+ | cytosol | 1.1.1.86 | CCY05977.1 | -
rxn05109_c0: rxn05109 | H2O + Pyruvate + Acetyl-CoA → D-Citramalate + CoA + H+ | cytosol | 2.3.1.182 | CCY05461.1 | -
rxn08043_c0: pyruvate:2-oxobutanoate acetaldehydetransferase (decarboxylating) | Pyruvate + H+ + 2-Oxobutyrate → 2-Aceto-2-hydroxybutanoate + CO2 | cytosol | 2.2.1.6 | CCY05976.1 or CCY05975.1 | -

Genes: CCY06596.1, CCY05977.1, CCY06142.1, CCY06143.1, CCY06141.1, CCY05974.1, CCY05461.1, CCY05976.1, CCY05975.1